AGORA2 Escherichia coli MS 145 7: Transport, periplasmatic (part 4 of 6)
Organism: Escherichia coli MS 145 7
1158 reactions.

reaction | equation | compartment | EC | gene rule | PMID
GLYASNabcpp: Glycyl-L-asparagine transport via ABC system, periplasmatic | ATP [cytosol] + Glycyl-L-asparagine [periplasm] + H2O [cytosol] => ADP [cytosol] + Glycyl-L-asparagine [cytosol] + H+ [cytosol] + phosphate [cytosol] | several | - | - | -
GLYASPtex: Glycyl-L-aspartate diffusion extracellular to periplasm | Glycyl-L-aspartate [extracellular space] <=> Glycyl-L-aspartate [periplasm] | several | - | - | -
GLYASPabcpp: Glycyl-L-aspartate transport via ABC system, periplasmatic | ATP [cytosol] + Glycyl-L-aspartate [periplasm] + H2O [cytosol] => ADP [cytosol] + Glycyl-L-aspartate [cytosol] + H+ [cytosol] + phosphate [cytosol] | several | - | - | -
GLYBtex: glycine betaine diffusion extracellular to periplasm | glycine betaine [extracellular space] <=> glycine betaine [periplasm] | several | - | - | -
GLYBabcpp: Glycine betaine transport via ABC system, periplasmatic | ATP [cytosol] + glycine betaine [periplasm] + H2O [cytosol] => ADP [cytosol] + glycine betaine [cytosol] + H+ [cytosol] + phosphate [cytosol] | several | - | - | -
GLYBt2rpp: Glycine betaine transport via proton symport, reversible, periplasmatic | glycine betaine [periplasm] + H+ [periplasm] <=> glycine betaine [cytosol] + H+ [cytosol] | several | - | - | -
GLYC3Ptex: Glycerol 3-phosphate diffusion extracellular to periplasm | Glycerol 3-phosphate [extracellular space] <=> Glycerol 3-phosphate [periplasm] | several | - | - | -
GLYC3Pabcpp: sn-Glycerol 3-phosphate transport via ABC system, periplasmatic | ATP [cytosol] + Glycerol 3-phosphate [periplasm] + H2O [cytosol] => ADP [cytosol] + Glycerol 3-phosphate [cytosol] + H+ [cytosol] + phosphate [cytosol] | several | 3.6.3.20 | - | -
GLYC3Ptipp: glycerol-3-phosphate transport in via proton symport irreversible, periplasmatic | Glycerol 3-phosphate [periplasm] + H+ [periplasm] => Glycerol 3-phosphate [cytosol] + H+ [cytosol] | several | - | - | -
GLYCLTtex: glycolate diffusion extracellular to periplasm | glycolate [extracellular space] <=> glycolate [periplasm] | several | - | - | -
GLYCLTt2rpp: glycolate transport via proton symport, reversible, periplasmatic | glycolate [periplasm] + H+ [periplasm] <=> glycolate [cytosol] + H+ [cytosol] | several | - | - | -
GLYCYStex: Gly-Cys diffusion extracellular to periplasm | Gly-Cys [extracellular space] <=> Gly-Cys [periplasm] | several | - | - | -
GLYCYSabcpp: Gly-Cys ABC transporter, periplasmatic | ATP [cytosol] + Gly-Cys [periplasm] + H2O [cytosol] => ADP [cytosol] + Gly-Cys [cytosol] + H+ [cytosol] + phosphate [cytosol] | several | - | - | -
GLYCtex: Glycerol diffusion extracellular to periplasm | Glycerol [extracellular space] <=> Glycerol [periplasm] | several | - | - | -
GLYCtpp: Glycerol Transport via Channel, periplasmatic | Glycerol [cytosol] <=> Glycerol [periplasm] | several | - | - | -
GLYGLNtex: Glycyl-L-glutamine diffusion extracellular to periplasm | Glycyl-L-glutamine [extracellular space] <=> Glycyl-L-glutamine [periplasm] | several | - | - | -
GLYGLNabcpp: Glycyl-L-glutamine transport via ABC system, periplasmatic | ATP [cytosol] + Glycyl-L-glutamine [periplasm] + H2O [cytosol] => ADP [cytosol] + Glycyl-L-glutamine [cytosol] + H+ [cytosol] + phosphate [cytosol] | several | - | - | -
GLYGLUtex: Glycyl-L-glutamate diffusion extracellular to periplasm | Glycyl-L-glutamate [extracellular space] <=> Glycyl-L-glutamate [periplasm] | several | - | - | -
GLYGLUabcpp: Glycyl-L-glutamate transport via ABC system, periplasmatic | ATP [cytosol] + Glycyl-L-glutamate [periplasm] + H2O [cytosol] => ADP [cytosol] + Glycyl-L-glutamate [cytosol] + H+ [cytosol] + phosphate [cytosol] | several | - | - | -
GLYLEUtex: Glycylleucine diffusion extracellular to periplasm | Glycylleucine [extracellular space] <=> Glycylleucine [periplasm] | several | - | - | -
GLYLEUPEPT1tcpp: Transport of Glycylleucine by the Apical Pept1 Amino Acid Transporters, periplasmatic | Glycylleucine [periplasm] + H+ [periplasm] => Glycylleucine [cytosol] + H+ [cytosol] | several | - | - | -
GLYMETtex: Glycyl-L-methionine diffusion extracellular to periplasm | Glycyl-L-methionine [extracellular space] <=> Glycyl-L-methionine [periplasm] | several | - | - | -
GLYMETabcpp: Glycyl-L-methionine transport via ABC system, periplasmatic | ATP [cytosol] + Glycyl-L-methionine [periplasm] + H2O [cytosol] => ADP [cytosol] + Glycyl-L-methionine [cytosol] + H+ [cytosol] + phosphate [cytosol] | several | - | - | -
GLYPHEtex: Glycylphenylalanine diffusion extracellular to periplasm | Glycylphenylalanine [extracellular space] <=> Glycylphenylalanine [periplasm] | several | - | - | -
GLYPHEabcpp: Glycyl-L-phenylalanine transport via ABC system, periplasmatic | ATP [cytosol] + Glycylphenylalanine [periplasm] + H2O [cytosol] => ADP [cytosol] + Glycylphenylalanine [cytosol] + H+ [cytosol] + phosphate [cytosol] | several | - | - | -
GLYPROtex: Glycylproline diffusion extracellular to periplasm | Glycylproline [extracellular space] <=> Glycylproline [periplasm] | several | - | - | -
GLYPROabcpp: Glycyl-L-proline transport via ABC system, periplasmatic | ATP [cytosol] + Glycylproline [periplasm] + H2O [cytosol] => ADP [cytosol] + Glycylproline [cytosol] + H+ [cytosol] + phosphate [cytosol] | several | - | - | -
GLYTYRtex: Glycyl-L-tyrosine diffusion extracellular to periplasm | Glycyl-L-tyrosine [extracellular space] <=> Glycyl-L-tyrosine [periplasm] | several | - | - | -
GLYTYRabcpp: Glycyl-L-tyrosine transport via ABC system, periplasmatic | ATP [cytosol] + Glycyl-L-tyrosine [periplasm] + H2O [cytosol] => ADP [cytosol] + Glycyl-L-tyrosine [cytosol] + H+ [cytosol] + phosphate [cytosol] | several | - | - | -
GLYtex: Glycine diffusion extracellular to periplasm | Glycine [extracellular space] <=> Glycine [periplasm] | several | - | - | -
GLYt2rpp: Glycine Reversible Transport via Proton Symport, periplasmatic | Glycine [periplasm] + H+ [periplasm] <=> Glycine [cytosol] + H+ [cytosol] | several | - | - | -
GMFL_GLCtex: Gemfibrozil 1-O-Beta-Glucuronide diffusion extracellular to periplasm | Gemfibrozil 1-O-Beta-Glucuronide [extracellular space] <=> Gemfibrozil 1-O-Beta-Glucuronide [periplasm] | several | - | - | -
GMFL_GLCt2pp: Glucuronate transport in via proton symport Gemfibrozil 1-O-Beta-Glucuronide, periplasmatic | Gemfibrozil 1-O-Beta-Glucuronide [periplasm] + H+ [periplasm] => Gemfibrozil 1-O-Beta-Glucuronide [cytosol] + H+ [cytosol] | several | - | - | -
GMFL_MIII_GLCtex: M3 Glucuronide diffusion extracellular to periplasm | M3 Glucuronide [extracellular space] <=> M3 Glucuronide [periplasm] | several | - | - | -
GMFL_MIII_GLCt2pp: Glucuronate transport in via proton symport M3 Glucuronide, periplasmatic | M3 Glucuronide [periplasm] + H+ [periplasm] => M3 Glucuronide [cytosol] + H+ [cytosol] | several | - | - | -
GMFL_MIIItepp: beta-glucuronidase reaction product export Gemfibrozil M3 (Benzoic Acid Metabolite), periplasmatic | Gemfibrozil M3 (Benzoic Acid Metabolite) [cytosol] => Gemfibrozil M3 (Benzoic Acid Metabolite) [periplasm] | several | - | - | -
GMFL_MIIItex: Gemfibrozil M3 (Benzoic Acid Metabolite) diffusion extracellular to periplasm | Gemfibrozil M3 (Benzoic Acid Metabolite) [extracellular space] <=> Gemfibrozil M3 (Benzoic Acid Metabolite) [periplasm] | several | - | - | -
GMFL_MII_GLCtex: M2 Glucuronide diffusion extracellular to periplasm | M2 Glucuronide [extracellular space] <=> M2 Glucuronide [periplasm] | several | - | - | -
GMFL_MII_GLCt2pp: Glucuronate transport in via proton symport M2 Glucuronide, periplasmatic | M2 Glucuronide [periplasm] + H+ [periplasm] => M2 Glucuronide [cytosol] + H+ [cytosol] | several | - | - | -
GMFL_MIItepp: beta-glucuronidase reaction product export Gemfibrozil M2 (Benzyl Alcohol Metabolite), periplasmatic | Gemfibrozil M2 (Benzyl Alcohol Metabolite) [cytosol] => Gemfibrozil M2 (Benzyl Alcohol Metabolite) [periplasm] | several | - | - | -
GMFL_MIItex: Gemfibrozil M2 (Benzyl Alcohol Metabolite) diffusion extracellular to periplasm | Gemfibrozil M2 (Benzyl Alcohol Metabolite) [extracellular space] <=> Gemfibrozil M2 (Benzyl Alcohol Metabolite) [periplasm] | several | - | - | -
GMFL_MI_GLCtex: M1 Glucuronide diffusion extracellular to periplasm | M1 Glucuronide [extracellular space] <=> M1 Glucuronide [periplasm] | several | - | - | -
GMFL_MI_GLCt2pp: Glucuronate transport in via proton symport M1 Glucuronide, periplasmatic | M1 Glucuronide [periplasm] + H+ [periplasm] => M1 Glucuronide [cytosol] + H+ [cytosol] | several | - | - | -
GMFL_MItepp: beta-glucuronidase reaction product export Gemfibrozil M1 (4-Ring Hydroxylated Metabolite), periplasmatic | Gemfibrozil M1 (4-Ring Hydroxylated Metabolite) [cytosol] => Gemfibrozil M1 (4-Ring Hydroxylated Metabolite) [periplasm] | several | - | - | -
GMFL_MItex: Gemfibrozil M1 (4-Ring Hydroxylated Metabolite) diffusion extracellular to periplasm | Gemfibrozil M1 (4-Ring Hydroxylated Metabolite) [extracellular space] <=> Gemfibrozil M1 (4-Ring Hydroxylated Metabolite) [periplasm] | several | - | - | -
GMFLtepp: beta-glucuronidase reaction product export Gemfibrozil, periplasmatic | Gemfibrozil [cytosol] => Gemfibrozil [periplasm] | several | - | - | -
GMFLtex: Gemfibrozil diffusion extracellular to periplasm | Gemfibrozil [extracellular space] <=> Gemfibrozil [periplasm] | several | - | - | -
GSNtex: Guanosine diffusion extracellular to periplasm | Guanosine [extracellular space] <=> Guanosine [periplasm] | several | - | - | -
GSNt2rpp: Guanosine Transport in via Proton Symport Reversible, periplasmatic | Guanosine [periplasm] + H+ [periplasm] <=> Guanosine [cytosol] + H+ [cytosol] | several | - | - | -
GTACMPtex: glucuronide-thiomethyl-acetaminophen conjugate diffusion extracellular to periplasm | glucuronide-thiomethyl-acetaminophen conjugate [extracellular space] <=> glucuronide-thiomethyl-acetaminophen conjugate [periplasm] | several | - | - | -
GTACMPt2pp: Glucuronate transport in via proton symport glucuronide-thiomethyl-acetaminophen conjugate, periplasmatic | glucuronide-thiomethyl-acetaminophen conjugate [periplasm] + H+ [periplasm] => glucuronide-thiomethyl-acetaminophen conjugate [cytosol] + H+ [cytosol] | several | - | - | -
H2Otex: Water diffusion extracellular to periplasm | H2O [extracellular space] <=> H2O [periplasm] | several | - | - | -
H2Otpp: H2O Transport via Diffusion, periplasmatic | H2O [periplasm] <=> H2O [cytosol] | several | - | - | -
H2tdpp: hydrogen transport, periplasmatic | Hydrogen [cytosol] <=> Hydrogen [periplasm] | several | - | - | -
H2tex: Hydrogen diffusion extracellular to periplasm | Hydrogen [extracellular space] <=> Hydrogen [periplasm] | several | - | - | -
HDCAtex: Hexadecanoate (n-C16:0) diffusion extracellular to periplasm | Hexadecanoate (n-C16:0) [extracellular space] <=> Hexadecanoate (n-C16:0) [periplasm] | several | - | - | -
HDCAt2pp: Hexadecanoate transport via proton symport, periplasmatic | H+ [periplasm] + Hexadecanoate (n-C16:0) [periplasm] => H+ [cytosol] + Hexadecanoate (n-C16:0) [cytosol] | several | - | - | -
HEXStex: hexanesulfonate diffusion extracellular to periplasm | hexanesulfonate [extracellular space] <=> hexanesulfonate [periplasm] | several | - | - | -
HEXSabcpp: hexanesulfonate transport via ABC system, periplasmatic | ATP [cytosol] + H2O [cytosol] + hexanesulfonate [periplasm] => ADP [cytosol] + H+ [cytosol] + hexanesulfonate [cytosol] + phosphate [cytosol] | several | - | - | -
HG2abcpp: Mercury (Hg+2) ABC transporter, periplasmatic | ATP [cytosol] + H2O [cytosol] + Hg2+ [cytosol] => ADP [cytosol] + H+ [cytosol] + Hg2+ [periplasm] + phosphate [cytosol] | several | - | - | -
HG2tex: Hg2+ diffusion extracellular to periplasm | Hg2+ [extracellular space] <=> Hg2+ [periplasm] | several | - | - | -
HIS_Ltex: L-histidine diffusion extracellular to periplasm | L-histidine [extracellular space] <=> L-histidine [periplasm] | several | - | - | -
HISCAT1pp: Transport of L-Histidine by Y+ Transporter, periplasmatic | L-histidine [cytosol] <=> L-histidine [periplasm] | several | - | - | -
HISabcpp: L-histidine transport via ABC system, periplasmatic | ATP [cytosol] + H2O [cytosol] + L-histidine [periplasm] => ADP [cytosol] + H+ [cytosol] + L-histidine [cytosol] + phosphate [cytosol] | several | 3.6.3.21 | - | -
HISt2pp: L histidine transport in via proton symport, periplasmatic | H+ [periplasm] + L-histidine [periplasm] => H+ [cytosol] + L-histidine [cytosol] | several | - | - | -
HST_37_DIGLCtex: Hesperetin 3,7-Diglucuronide diffusion extracellular to periplasm | Hesperetin 3,7-Diglucuronide [extracellular space] <=> Hesperetin 3,7-Diglucuronide [periplasm] | several | - | - | -
HST_37_DIGLCt2pp: Glucuronate transport in via proton symport Hesperetin 3 7-Diglucuronide, periplasmatic | H+ [periplasm] + Hesperetin 3,7-Diglucuronide [periplasm] => H+ [cytosol] + Hesperetin 3,7-Diglucuronide [cytosol] | several | - | - | -
HST_3GLC_7Stex: Hesperetin 3-O-Glucuronide 7-Sulfate diffusion extracellular to periplasm | Hesperetin 3-O-Glucuronide 7-Sulfate [extracellular space] <=> Hesperetin 3-O-Glucuronide 7-Sulfate [periplasm] | several | - | - | -
HST_3GLC_7St2pp: Glucuronate transport in via proton symport Hesperetin 3-O-Glucuronide 7-Sulfate, periplasmatic | H+ [periplasm] + Hesperetin 3-O-Glucuronide 7-Sulfate [periplasm] => H+ [cytosol] + Hesperetin 3-O-Glucuronide 7-Sulfate [cytosol] | several | - | - | -
HST_3_GLCtex: Hesperetin 3-O-Glucuronide (Aglycone Of Hesperidin) diffusion extracellular to periplasm | Hesperetin 3-O-Glucuronide (Aglycone Of Hesperidin) [extracellular space] <=> Hesperetin 3-O-Glucuronide (Aglycone Of Hesperidin) [periplasm] | several | - | - | -
HST_3_GLCt2pp: Glucuronate transport in via proton symport Hesperetin 3-O-Glucuronide (Aglycone Of Hesperidin), periplasmatic | H+ [periplasm] + Hesperetin 3-O-Glucuronide (Aglycone Of Hesperidin) [periplasm] => H+ [cytosol] + Hesperetin 3-O-Glucuronide (Aglycone Of Hesperidin) [cytosol] | several | - | - | -
HST_3_GLCtepp: beta-glucuronidase reaction product export Hesperetin 3-O-Glucuronide (Aglycone Of Hesperidin), periplasmatic | Hesperetin 3-O-Glucuronide (Aglycone Of Hesperidin) [cytosol] => Hesperetin 3-O-Glucuronide (Aglycone Of Hesperidin) [periplasm] | several | - | - | -
HST_3_Stepp: beta-glucuronidase reaction product export Hesperetin 3-O-Sulfate, periplasmatic | Hesperetin 3-O-Sulfate [cytosol] => Hesperetin 3-O-Sulfate [periplasm] | several | - | - | -
HST_3_Stex: Hesperetin 3-O-Sulfate diffusion extracellular to periplasm | Hesperetin 3-O-Sulfate [extracellular space] <=> Hesperetin 3-O-Sulfate [periplasm] | several | - | - | -
HST_7GLC_3Stex: Hesperetin 7-O-Glucuronide 3-Sulfate diffusion extracellular to periplasm | Hesperetin 7-O-Glucuronide 3-Sulfate [extracellular space] <=> Hesperetin 7-O-Glucuronide 3-Sulfate [periplasm] | several | - | - | -
HST_7GLC_3St2pp: Glucuronate transport in via proton symport Hesperetin 7-O-Glucuronide 3-Sulfate, periplasmatic | H+ [periplasm] + Hesperetin 7-O-Glucuronide 3-Sulfate [periplasm] => H+ [cytosol] + Hesperetin 7-O-Glucuronide 3-Sulfate [cytosol] | several | - | - | -
HST_7_GLCtex: Hesperetin 7-O-Glucuronide (Aglycone Of Hesperidin) diffusion extracellular to periplasm | Hesperetin 7-O-Glucuronide (Aglycone Of Hesperidin) [extracellular space] <=> Hesperetin 7-O-Glucuronide (Aglycone Of Hesperidin) [periplasm] | several | - | - | -
HST_7_GLCt2pp: Glucuronate transport in via proton symport Hesperetin 7-O-Glucuronide (Aglycone Of Hesperidin), periplasmatic | H+ [periplasm] + Hesperetin 7-O-Glucuronide (Aglycone Of Hesperidin) [periplasm] => H+ [cytosol] + Hesperetin 7-O-Glucuronide (Aglycone Of Hesperidin) [cytosol] | several | - | - | -
HST_7_GLCtepp: beta-glucuronidase reaction product export Hesperetin 7-O-Glucuronide (Aglycone Of Hesperidin), periplasmatic | Hesperetin 7-O-Glucuronide (Aglycone Of Hesperidin) [cytosol] => Hesperetin 7-O-Glucuronide (Aglycone Of Hesperidin) [periplasm] | several | - | - | -
HST_7_Stepp: beta-glucuronidase reaction product export Hesperetin 7-O-Sulfate, periplasmatic | Hesperetin 7-O-Sulfate [cytosol] => Hesperetin 7-O-Sulfate [periplasm] | several | - | - | -
HST_7_Stex: Hesperetin 7-O-Sulfate diffusion extracellular to periplasm | Hesperetin 7-O-Sulfate [extracellular space] <=> Hesperetin 7-O-Sulfate [periplasm] | several | - | - | -
HSTtepp: beta-glucuronidase reaction product export Hesperetin, periplasmatic | Hesperetin [cytosol] => Hesperetin [periplasm] | several | - | - | -
HSTtex: Hesperetin diffusion extracellular to periplasm | Hesperetin [extracellular space] <=> Hesperetin [periplasm] | several | - | - | -
HXANtex: Hypoxanthine diffusion extracellular to periplasm | Hypoxanthine [extracellular space] <=> Hypoxanthine [periplasm] | several | - | - | -
HYXNtipp: Hypoxanthine transport irreversible, periplasmatic | Hypoxanthine [periplasm] => Hypoxanthine [cytosol] | several | - | - | -
Htex: proton diffusion extracellular to periplasm | H+ [extracellular space] <=> H+ [periplasm] | several | - | - | -
IBUPGLUCtex: ibuprofen acyl glucuronide diffusion extracellular to periplasm | ibuprofen acyl glucuronide [extracellular space] <=> ibuprofen acyl glucuronide [periplasm] | several | - | - | -
IBUPGLUCt2pp: Glucuronate transport in via proton symport ibuprofen acyl glucuronide, periplasmatic | H+ [periplasm] + ibuprofen acyl glucuronide [periplasm] => H+ [cytosol] + ibuprofen acyl glucuronide [cytosol] | several | - | - | -
IBUP_Stepp: beta-glucuronidase reaction product export ibuprofen-S, periplasmatic | ibuprofen-S [cytosol] => ibuprofen-S [periplasm] | several | - | - | -
IBUP_Stex: ibuprofen-S diffusion extracellular to periplasm | ibuprofen-S [extracellular space] <=> ibuprofen-S [periplasm] | several | - | - | -
IDON_Ltex: L-Idonate diffusion extracellular to periplasm | L-Idonate [extracellular space] <=> L-Idonate [periplasm] | several | - | - | -
IDONt2rpp: L-idonate transport via proton symport, reversible, periplasmatic | H+ [periplasm] + L-Idonate [periplasm] <=> H+ [cytosol] + L-Idonate [cytosol] | several | 3.6.3 | - | -
ILE_Ltex: L-isoleucine diffusion extracellular to periplasm | L-isoleucine [extracellular space] <=> L-isoleucine [periplasm] | several | - | - | -
ILEabcpp: L-isoleucine transport via ABC system, periplasmatic | ATP [cytosol] + H2O [cytosol] + L-isoleucine [periplasm] => ADP [cytosol] + H+ [cytosol] + L-isoleucine [cytosol] + phosphate [cytosol] | several | - | - | -
ILEt2rpp: L-isoleucine reversible transport via proton symport, periplasmatic | H+ [periplasm] + L-isoleucine [periplasm] <=> H+ [cytosol] + L-isoleucine [cytosol] | several | - | - | -
IMN_GLCtex: Indomethacin Glucuronide diffusion extracellular to periplasm | Indomethacin Glucuronide [extracellular space] <=> Indomethacin Glucuronide [periplasm] | several | - | - | -
IMN_GLCt2pp: Glucuronate transport in via proton symport Indomethacin Glucuronide, periplasmatic | H+ [periplasm] + Indomethacin Glucuronide [periplasm] => H+ [cytosol] + Indomethacin Glucuronide [cytosol] | several | - | - | -
IMNtepp: beta-glucuronidase reaction product export Indomethacin, periplasmatic | Indomethacin [cytosol] => Indomethacin [periplasm] | several | - | - | -
IMNtex: Indomethacin diffusion extracellular to periplasm | Indomethacin [extracellular space] <=> Indomethacin [periplasm] | several | - | - | -
IND3ACtex: indole-3-acetate diffusion extracellular to periplasm | indole-3-acetate [extracellular space] <=> indole-3-acetate [periplasm] | several | - | - | -
IND3ACt2rpp: Indole-3-acetate transport in via proton symport reversible, periplasmatic | H+ [periplasm] + indole-3-acetate [periplasm] <=> H+ [cytosol] + indole-3-acetate [cytosol] | several | - | - | -
INDOLEtex: Indole diffusion extracellular to periplasm | Indole [extracellular space] <=> Indole [periplasm] | several | - | - | -
INDOLEt2rpp: Indole transport via proton symport, reversible, periplasmatic | H+ [periplasm] + Indole [periplasm] <=> H+ [cytosol] + Indole [cytosol] | several | - | - | -
INStex: Inosine diffusion extracellular to periplasm | Inosine [extracellular space] <=> Inosine [periplasm] | several | - | - | -
INSt2pp: Inosine Transport in via Proton Symport, Reversible, periplasmatic | H+ [periplasm] + Inosine [periplasm] <=> H+ [cytosol] + Inosine [cytosol] | several | - | - | -
INV_M1tex: Indanyl Glucuronide M1 diffusion extracellular to periplasm | Indanyl Glucuronide M1 [extracellular space] <=> Indanyl Glucuronide M1 [periplasm] | several | - | - | -
INV_M1t2pp: Glucuronate transport in via proton symport Indanyl Glucuronide M1, periplasmatic | H+ [periplasm] + Indanyl Glucuronide M1 [periplasm] => H+ [cytosol] + Indanyl Glucuronide M1 [cytosol] | several | - | - | -
INVtepp: beta-glucuronidase reaction product export Indinavir, periplasmatic | Indinavir [cytosol] => Indinavir [periplasm] | several | - | - | -
INVtex: Indinavir diffusion extracellular to periplasm | Indinavir [extracellular space] <=> Indinavir [periplasm] | several | - | - | -
ISETACtex: Isethionic acid diffusion extracellular to periplasm | Isethionic acid [extracellular space] <=> Isethionic acid [periplasm] | several | - | - | -
ISETACabcpp: isethionate transport via ABC system, periplasmatic | ATP [cytosol] + H2O [cytosol] + Isethionic acid [periplasm] => ADP [cytosol] + H+ [cytosol] + Isethionic acid [cytosol] + phosphate [cytosol] | several | - | - | -
ISNZDtex: Isoniazid diffusion extracellular to periplasm | Isoniazid [extracellular space] <=> Isoniazid [periplasm] | several | - | - | -
ISNZDppp: Isoniazid permease, periplasmatic | Isoniazid [periplasm] <=> Isoniazid [cytosol] | several | - | - | -
ISOSORBIDE_5MN_GLCtex: Isosorbide 5-Mononitrate 2-Beta-D-Glucuronide diffusion extracellular to periplasm | Isosorbide 5-Mononitrate 2-Beta-D-Glucuronide [extracellular space] <=> Isosorbide 5-Mononitrate 2-Beta-D-Glucuronide [periplasm] | several | - | - | -
ISOSORBIDE_5MN_GLCt2pp: Glucuronate transport in via proton symport Isosorbide 5-Mononitrate 2-Beta-D-Glucuronide, periplasmatic | H+ [periplasm] + Isosorbide 5-Mononitrate 2-Beta-D-Glucuronide [periplasm] => H+ [cytosol] + Isosorbide 5-Mononitrate 2-Beta-D-Glucuronide [cytosol] | several | - | - | -
ISOSORBIDE_5MNtepp: beta-glucuronidase reaction product export Isosorbide 5-Mononitrate, periplasmatic | Isosorbide 5-Mononitrate [cytosol] => Isosorbide 5-Mononitrate [periplasm] | several | - | - | -
ISOSORBIDE_5MNtex: Isosorbide 5-Mononitrate  diffusion extracellular to periplasm | Isosorbide 5-Mononitrate [extracellular space] <=> Isosorbide 5-Mononitrate [periplasm] | several | - | - | -
KPROFEN_GLCtex: Ketoprofen Glucuronide diffusion extracellular to periplasm | Ketoprofen Glucuronide [extracellular space] <=> Ketoprofen Glucuronide [periplasm] | several | - | - | -
KPROFEN_GLCt2pp: Glucuronate transport in via proton symport Ketoprofen Glucuronide, periplasmatic | H+ [periplasm] + Ketoprofen Glucuronide [periplasm] => H+ [cytosol] + Ketoprofen Glucuronide [cytosol] | several | - | - | -
KPROFENtepp: beta-glucuronidase reaction product export Ketoprofen (2-(3-Benzoylphenyl)Propionic Acid), periplasmatic | Ketoprofen (2-(3-Benzoylphenyl)Propionic Acid) [cytosol] => Ketoprofen (2-(3-Benzoylphenyl)Propionic Acid) [periplasm] | several | - | - | -
KPROFENtex: Ketoprofen (2-(3-Benzoylphenyl)Propionic Acid) diffusion extracellular to periplasm | Ketoprofen (2-(3-Benzoylphenyl)Propionic Acid) [extracellular space] <=> Ketoprofen (2-(3-Benzoylphenyl)Propionic Acid) [periplasm] | several | - | - | -
Ktex: potassium diffusion extracellular to periplasm | potassium [extracellular space] <=> potassium [periplasm] | several | - | - | -
Kt1rpp: potassium transport via uniport reversible (facilitated diffusion), periplasmatic | potassium [periplasm] <=> potassium [cytosol] | several | - | - | -
Kt3pp: potassium proton antiporter irreversible, periplasmatic | H+ [periplasm] + potassium [cytosol] => H+ [cytosol] + potassium [periplasm] | several | - | - | -
LACTLtex: Lactulose diffusion extracellular to periplasm | Lactulose [extracellular space] <=> Lactulose [periplasm] | several | - | - | -
LACTLtpp: Lactulose transport via proton symport, periplasmatic | H+ [periplasm] + Lactulose [periplasm] <=> H+ [cytosol] + Lactulose [cytosol] | several | - | - | -
LAC_Dtex: D-lactate diffusion extracellular to periplasm | D-lactate [extracellular space] <=> D-lactate [periplasm] | several | - | - | -
D_LACt2pp: D-Lactate Transport via Proton Symport, periplasmatic | H+ [periplasm] + D-lactate [periplasm] <=> H+ [cytosol] + D-lactate [cytosol] | several | - | - | -
LAC_Ltex: L-lactate diffusion extracellular to periplasm | L-lactate [extracellular space] <=> L-lactate [periplasm] | several | - | - | -
L_LACt2rpp: L-Lactate Reversible Transport via Proton Symport, periplasmatic | H+ [periplasm] + L-lactate [periplasm] <=> H+ [cytosol] + L-lactate [cytosol] | several | - | - | -
LCTStex: Lactose diffusion extracellular to periplasm | Lactose [extracellular space] <=> Lactose [periplasm] | several | - | - | -
LCTSabcpp: lactose transport via ABC system (import), periplasmatic | ATP [cytosol] + H2O [cytosol] + Lactose [periplasm] => ADP [cytosol] + H+ [cytosol] + Lactose [cytosol] + phosphate [cytosol] | several | - | - | -
LCTStpp: Lactose transport via proton symport, periplasmatic | H+ [periplasm] + Lactose [periplasm] <=> H+ [cytosol] + Lactose [cytosol] | several | - | - | -
LCYSTtex: L-cysteate(1-) diffusion extracellular to periplasm | L-cysteate(1-) [extracellular space] <=> L-cysteate(1-) [periplasm] | several | - | - | -
LCYSTabcpp: L-cysteate transport via ABC system, periplasmatic | L-cysteate(1-) [periplasm] + ATP [cytosol] + H2O [cytosol] => L-cysteate(1-) [cytosol] + ADP [cytosol] + H+ [cytosol] + phosphate [cytosol] | several | - | - | -
LEU_Ltex: L-leucine diffusion extracellular to periplasm | L-leucine [extracellular space] <=> L-leucine [periplasm] | several | - | - | -
LEUabcpp: L-leucine transport via ABC system, periplasmatic | ATP [cytosol] + H2O [cytosol] + L-leucine [periplasm] => ADP [cytosol] + H+ [cytosol] + L-leucine [cytosol] + phosphate [cytosol] | several | - | - | -
LEUt2rpp: L-leucine reversible transport via proton symport, periplasmatic | H+ [periplasm] + L-leucine [periplasm] <=> H+ [cytosol] + L-leucine [cytosol] | several | - | - | -
LST4EXPtepp: beta-glucuronidase reaction product export Losartan-E3174/ losartan-M6, periplasmatic | Losartan-E3174/ losartan-M6 [cytosol] => Losartan-E3174/ losartan-M6 [periplasm] | several | - | - | -
LST4EXPtex: Losartan-E3174/ losartan-M6 diffusion extracellular to periplasm | Losartan-E3174/ losartan-M6 [extracellular space] <=> Losartan-E3174/ losartan-M6 [periplasm] | several | - | - | -
LSTN1GLUCtex: Losartan-N1-glucuronide diffusion extracellular to periplasm | Losartan-N1-glucuronide [extracellular space] <=> Losartan-N1-glucuronide [periplasm] | several | - | - | -
LSTN1GLUCt2pp: Glucuronate transport in via proton symport Losartan-N1-glucuronide, periplasmatic | H+ [periplasm] + Losartan-N1-glucuronide [periplasm] => H+ [cytosol] + Losartan-N1-glucuronide [cytosol] | several | - | - | -
LSTNM4tex: Losartan-M4 (glucuronide derivative) diffusion extracellular to periplasm | Losartan-M4 (glucuronide derivative) [extracellular space] <=> Losartan-M4 (glucuronide derivative) [periplasm] | several | - | - | -
LSTNM4t2pp: Glucuronate transport in via proton symport Losartan-M4 (glucuronide derivative), periplasmatic | H+ [periplasm] + Losartan-M4 (glucuronide derivative) [periplasm] => H+ [cytosol] + Losartan-M4 (glucuronide derivative) [cytosol] | several | - | - | -
LSTNM7tex: Losartan-N2-glucuronide / Losartan-M7 diffusion extracellular to periplasm | Losartan-N2-glucuronide / Losartan-M7 [extracellular space] <=> Losartan-N2-glucuronide / Losartan-M7 [periplasm] | several | - | - | -
LSTNM7t2pp: Glucuronate transport in via proton symport Losartan-N2-glucuronide / Losartan-M7, periplasmatic | H+ [periplasm] + Losartan-N2-glucuronide / Losartan-M7 [periplasm] => H+ [cytosol] + Losartan-N2-glucuronide / Losartan-M7 [cytosol] | several | - | - | -
LSTNtepp: beta-glucuronidase reaction product export Losartan, periplasmatic | Losartan [cytosol] => Losartan [periplasm] | several | - | - | -
LSTNtex: Losartan diffusion extracellular to periplasm | Losartan [extracellular space] <=> Losartan [periplasm] | several | - | - | -
M01989tex: Glycodeoxycholic Acid diffusion extracellular to periplasm | Glycodeoxycholic Acid [extracellular space] <=> Glycodeoxycholic Acid [periplasm] | several | - | - | -
MALTHXtex: Maltohexaose diffusion extracellular to periplasm | Maltohexaose [extracellular space] <=> Maltohexaose [periplasm] | several | - | - | -
MALTHXabcpp: maltohexaose transport via ABC system, periplasmatic | ATP [cytosol] + H2O [cytosol] + Maltohexaose [periplasm] => ADP [cytosol] + H+ [cytosol] + Maltohexaose [cytosol] + phosphate [cytosol] | several | - | - | -
MALTTRtex: maltotriose diffusion extracellular to periplasm | maltotriose [extracellular space] <=> maltotriose [periplasm] | several | - | - | -
MALTTRabcpp: Maltotriose transport via ABC system, periplasmatic | ATP [cytosol] + H2O [cytosol] + maltotriose [periplasm] => ADP [cytosol] + H+ [cytosol] + maltotriose [cytosol] + phosphate [cytosol] | several | 3.6.3 | - | -
MALTtex: Maltose diffusion extracellular to periplasm | Maltose [extracellular space] <=> Maltose [periplasm] | several | - | - | -
MALTabcpp: maltose transport via ABC system, periplasmatic | ATP [cytosol] + H2O [cytosol] + Maltose [periplasm] => ADP [cytosol] + H+ [cytosol] + Maltose [cytosol] + phosphate [cytosol] | several | 3.6.3.19 | - | -
MALTptspp: maltose transport via PEP:Pyr PTS, periplasmatic | Maltose [periplasm] + Phosphoenolpyruvate [cytosol] => Maltose 6-phosphate [cytosol] + Pyruvate [cytosol] | several | - | - | -
MAL_Ltex: (S)-malate(2-) diffusion extracellular to periplasm | L-malate [extracellular space] <=> L-malate [periplasm] | several | - | - | -
MALt2_2pp: Malate transport via proton symport (2 H), periplasmatic | 2 H+ [periplasm] + L-malate [periplasm] => 2 H+ [cytosol] + L-malate [cytosol] | several | - | - | -
MALt2rpp: L-malate reversible transport via proton symport, periplasmatic | H+ [periplasm] + L-malate [periplasm] <=> H+ [cytosol] + L-malate [cytosol] | several | - | - | -
MAN6Ptex: D-Mannose 6-phosphate diffusion extracellular to periplasm | D-Mannose 6-phosphate [extracellular space] <=> D-Mannose 6-phosphate [periplasm] | several | - | - | -
MAN6Pt6_2pp: Mannose-6-phosphate transport via phosphate antiport, periplasmatic | D-Mannose 6-phosphate [periplasm] + 2 phosphate [cytosol] => D-Mannose 6-phosphate [cytosol] + 2 phosphate [periplasm] | several | - | - | -
MANTRtex: mannotriose (beta-1,4) diffusion extracellular to periplasm | mannotriose (beta-1,4) [extracellular space] <=> mannotriose (beta-1,4) [periplasm] | several | - | - | -
MANTRabcpp: mannotriose transport via ABC transporter, periplasmatic | ATP [cytosol] + H2O [cytosol] + mannotriose (beta-1,4) [periplasm] => ADP [cytosol] + H+ [cytosol] + mannotriose (beta-1,4) [cytosol] + phosphate [cytosol] | several | - | - | -
MANtex: D-Mannose diffusion extracellular to periplasm | D-Mannose [extracellular space] <=> D-Mannose [periplasm] | several | - | - | -
MANabcpp: mannose transport via ABC transporter, periplasmatic | ATP [cytosol] + H2O [cytosol] + D-Mannose [periplasm] => ADP [cytosol] + H+ [cytosol] + D-Mannose [cytosol] + phosphate [cytosol] | several | - | - | -
MANptspp: D-mannose transport via PEP:Pyr PTS, periplasmatic | D-Mannose [periplasm] + Phosphoenolpyruvate [cytosol] => D-Mannose 6-phosphate [cytosol] + Pyruvate [cytosol] | several | - | - | -
MDZGLCtex: Midazolam-Glucuronide diffusion extracellular to periplasm | Midazolam-Glucuronide [extracellular space] <=> Midazolam-Glucuronide [periplasm] | several | - | - | -
MDZGLCt2pp: Glucuronate transport in via proton symport Midazolam-glucuronide, periplasmatic | H+ [periplasm] + Midazolam-Glucuronide [periplasm] => H+ [cytosol] + Midazolam-Glucuronide [cytosol] | several | - | - | -
MDZ_GLCtex: Midazolam Glucuronide diffusion extracellular to periplasm | Midazolam Glucuronide [extracellular space] <=> Midazolam Glucuronide [periplasm] | several | - | - | -
MDZ_GLCt2pp: Glucuronate transport in via proton symport Midazolam Glucuronide, periplasmatic | H+ [periplasm] + Midazolam Glucuronide [periplasm] => H+ [cytosol] + Midazolam Glucuronide [cytosol] | several | - | - | -
MDZtepp: beta-glucuronidase reaction product export Midazolam, periplasmatic | Midazolam [cytosol] => Midazolam [periplasm] | several | - | - | -
MDZtex: Midazolam diffusion extracellular to periplasm | Midazolam [extracellular space] <=> Midazolam [periplasm] | several | - | - | -
MELIBtex: Melibiose diffusion extracellular to periplasm | Melibiose [extracellular space] <=> Melibiose [periplasm] | several | - | - | -
MELIBt2rpp: Melibiose transport in via symport, reversible, periplasmatic | H+ [periplasm] + Melibiose [periplasm] <=> H+ [cytosol] + Melibiose [cytosol] | several | - | - | -
MEOHtex: methanol diffusion extracellular to periplasm | methanol [extracellular space] <=> methanol [periplasm] | several | - | - | -
MEOHt2pp: Methanol Diffusion, periplasmatic | methanol [periplasm] <=> methanol [cytosol] | several | - | - | -
METALAtex: L-methionyl-L-alanine diffusion extracellular to periplasm | L-methionyl-L-alanine [extracellular space] <=> L-methionyl-L-alanine [periplasm] | several | - | - | -
METALAabcpp: L-methionyl-L-alanine transport via ABC system, periplasmatic | ATP [cytosol] + H2O [cytosol] + L-methionyl-L-alanine [periplasm] => ADP [cytosol] + H+ [cytosol] + L-methionyl-L-alanine [cytosol] + phosphate [cytosol] | several | - | - | -
METSOX_R_Ltex: L-methionine-R-sulfoxide diffusion extracellular to periplasm | L-methionine-R-sulfoxide [extracellular space] <=> L-methionine-R-sulfoxide [periplasm] | several | - | - | -
METSOX2abcpp: L-methionine R-oxide transport via ABC system, periplasmatic | ATP [cytosol] + H2O [cytosol] + L-methionine-R-sulfoxide [periplasm] => ADP [cytosol] + H+ [cytosol] + L-methionine-R-sulfoxide [cytosol] + phosphate [cytosol] | several | - | - | -
METSOX_S_Ltex: L-Methionine Sulfoxide diffusion extracellular to periplasm | L-Methionine Sulfoxide [extracellular space] <=> L-Methionine Sulfoxide [periplasm] | several | - | - | -
METSOX1abcpp: L-methionine S-oxide transport via ABC system, periplasmatic | ATP [cytosol] + H2O [cytosol] + L-Methionine Sulfoxide [periplasm] => ADP [cytosol] + H+ [cytosol] + L-Methionine Sulfoxide [cytosol] + phosphate [cytosol] | several | - | - | -
MET_Dtex: D-Methionine diffusion extracellular to periplasm | D-Methionine [extracellular space] <=> D-Methionine [periplasm] | several | - | - | -
METDabcpp: D-methionine transport via ABC system, periplasmatic | ATP [cytosol] + H2O [cytosol] + D-Methionine [periplasm] => ADP [cytosol] + H+ [cytosol] + D-Methionine [cytosol] + phosphate [cytosol] | several | - | - | -
MET_Ltex: L-methionine diffusion extracellular to periplasm | L-methionine [extracellular space] <=> L-methionine [periplasm] | several | - | - | -
MG2tex: magnesium diffusion extracellular to periplasm | magnesium [extracellular space] <=> magnesium [periplasm] | several | - | - | -
MG2abcpp: magnesium transport via ABC system, periplasmatic | ATP [cytosol] + H2O [cytosol] + magnesium [periplasm] => ADP [cytosol] + H+ [cytosol] + magnesium [cytosol] + phosphate [cytosol] | several | - | - | -
MGt5pp: magnesium transport in/out via permease (no H+), periplasmatic | magnesium [cytosol] <=> magnesium [periplasm] | several | - | - | -
MISO_GLCtex: Misonidazole Glucuronide diffusion extracellular to periplasm | Misonidazole Glucuronide [extracellular space] <=> Misonidazole Glucuronide [periplasm] | several | - | - | -
MISO_GLCt2pp: Glucuronate transport in via proton symport Misonidazole Glucuronide, periplasmatic | H+ [periplasm] + Misonidazole Glucuronide [periplasm] => H+ [cytosol] + Misonidazole Glucuronide [cytosol] | several | - | - | -
MISOtepp: beta-glucuronidase reaction product export Misonidazole, periplasmatic | Misonidazole [cytosol] => Misonidazole [periplasm] | several | - | - | -
MISOtex: Misonidazole diffusion extracellular to periplasm | Misonidazole [extracellular space] <=> Misonidazole [periplasm] | several | - | - | -
MK8tpp: Menaquinone Secretion/ Uptake (Menaquinone 8), periplasmatic | Menaquinone 8 [cytosol] <=> Menaquinone 8 [periplasm] | several | - | - | -
MQN8tex: Menaquinone 8 diffusion extracellular to periplasm | Menaquinone 8 [extracellular space] <=> Menaquinone 8 [periplasm] | several | - | - | -
MN2tex: Mn2+ diffusion extracellular to periplasm | Mn2+ [extracellular space] <=> Mn2+ [periplasm] | several | - | - | -
MNabcpp: manganese transport via ABC system, periplasmatic | ATP [cytosol] + H2O [cytosol] + Mn2+ [periplasm] => ADP [cytosol] + H+ [cytosol] + Mn2+ [cytosol] + phosphate [cytosol] | several | - | - | -